One subsystem of Path2Models BMID000000141544, a genome-scale metabolic model of Enterobacter sp. (strain 638): 3 reactions and 5 genes.
The model assigns no subsystems; reactions are grouped by the KEGG pathway of their KEGG reaction, so a group may be only a fragment of its pathway. Arrows are two-way because the pipeline did not curate directions.

reaction | equation | compartment | EC | gene rule | PMID
(S)-3-Hydroxybutanoyl-CoA hydro-lyase | H2O + crotonoyl-CoA(4-) <=> (S)-3-hydroxybutanoyl-CoA(4-) | intracellular | 4.2.1.-, 4.2.1.116, 4.2.1.17, 4.2.1.55 | Ent638_2881 or Ent638_3949 | -
4-Nitrophenyl phosphate phosphohydrolase | H2O + 4-nitrophenyl phosphate <=> H(+) + 4-nitrophenolate + phosphate | intracellular | 3.1.3.1, 3.1.3.2, 3.1.3.41 | Ent638_0854 or Ent638_0259 | -
Benzoyl phosphate phosphohydrolase | H2O + Benzoyl phosphate <=> 2 H(+) + benzoate + phosphate | intracellular | 3.6.1.7 | Ent638_1480 | -

Genes: Ent638_2881, Ent638_3949, Ent638_0854, Ent638_0259, Ent638_1480

Subsystem: Aminobenzoate degradation